One subsystem of bin.2 (chinnyy/Gapseq_sponge_MAGs), a genome-scale metabolic model of an organism or community that the file does not name: 11 reactions and 2 genes.

1. Adenosine:phosphate alpha-D-ribosyltransferase, EC 2.4.2.1
   Phosphate + Adenosine <-> Adenine + Ribose 1-phosphate  (cytosol)
   Genes: contig_16_1722479_1721841

2. Deoxyadenosine:orthophosphate ribosyltransferase, EC 2.4.2.1
   Phosphate + Deoxyadenosine <-> Adenine + deoxyribose-1-phosphate  (cytosol)
   Genes: contig_16_1722479_1721841

3. Deoxyguanosine:orthophosphate ribosyltransferase, EC 2.4.2.1
   Phosphate + Deoxyguanosine <-> Guanine + deoxyribose-1-phosphate  (cytosol)
   Genes: contig_16_1722479_1721841 or contig_16_439492_440583

4. guanosine:phosphate alpha-D-ribosyltransferase, EC 2.4.2.1
   Phosphate + Guanosine <-> Ribose 1-phosphate + Guanine  (cytosol)
   Genes: contig_16_1722479_1721841

5. inosine:phosphate alpha-D-ribosyltransferase, EC 2.4.2.1
   Phosphate + Inosine <-> Ribose 1-phosphate + HYXN  (cytosol)
   Genes: contig_16_1722479_1721841

6. Deoxyinosine:orthophosphate ribosyltransferase, EC 2.4.2.1
   Phosphate + Deoxyinosine <-> HYXN + deoxyribose-1-phosphate  (cytosol)
   Genes: contig_16_1722479_1721841 or contig_16_439492_440583

7. deoxyuridine:orthophosphate 2-deoxy-D-ribosyltransferase, EC 2.4.2.1
   Phosphate + Deoxyuridine <-> Uracil + deoxyribose-1-phosphate  (cytosol)
   Genes: contig_16_1722479_1721841 or contig_16_439492_440583

8. purine-nucleoside:phosphate ribosyltransferase, EC 2.4.2.1
   Phosphate + Nebularine <-> Ribose 1-phosphate + Purine  (cytosol)
   Genes: contig_16_1722479_1721841

9. N-Ribosylnicotinamide:orthophosphate ribosyltransferase, EC 2.4.2.1
   Phosphate + N-Ribosylnicotinamide -> H+ + Ribose 1-phosphate + Nicotinamide  (cytosol)
   Genes: contig_16_1722479_1721841

10. Nicotinate D-ribonucleoside:orthophosphate ribosyltransferase, EC 2.4.2.1
   Phosphate + Nicotinate D-ribonucleoside -> H+ + Ribose 1-phosphate + Niacin  (cytosol)
   Genes: contig_16_1722479_1721841

11. Xanthosine:orthophosphate ribosyltransferase, EC 2.4.2.1
   Phosphate + Xanthosine -> Ribose 1-phosphate + XAN  (cytosol)
   Genes: contig_16_1722479_1721841

Subsystem: adenine and adenosine salvage III